2702.169 (emmamglass/Gardnerella_Pangenome): Streptomycin biosynthesis
Organism: Gardnerella vaginalis
6 reactions and 11 genes.
The model file names no subsystems; reactions are grouped by the subsystem or pathway that their identifiers have in BiGG, VMH, KEGG or MetaCyc, so a group may be only a fragment of its pathway.
Identifiers like cth:Cthe_0390 are KEGG genes, often of other species, which seem to stand in for this genome's matching genes.

- D-Glucose + ATP ⇌ D-glucose-6-phosphate + ADP + H+ in the cytosol. Hexokinase (EC 2.7.1.1, 2.7.1.2), encoded by cth:Cthe_0390 or pmo:Pmob_0855 or gvg:HMPREF0421_20897 or gvh:HMPREF9231_0053 or art:Arth_0580 or tto:Thethe_01622.
- 6-O-phosphonato-alpha-D-glucopyranose → Inositol 3-phosphate in the cytosol. 1D-myo-inositol-3-phosphate lyase (isomerizing) (EC 5.5.1.4), encoded by gvh:HMPREF9231_1287.
- H2O + Inositol 3-phosphate → Phosphate + L-Inositol in the cytosol. Myo-Inositol-1(Or 4)-Monophosphatase (EC 3.1.3.25), encoded by gvg:HMPREF0421_20796.
- Glucose-1-phosphate + TTP ⇌ PPi + dTDPglucose in the cytosol. Dttp:Alpha-D-Glucose-1-Phosphate Thymidylyltransferase (EC 2.7.7.24), encoded by gvg:HMPREF0421_20399.
- dTDPglucose → dTDP-4-oxo-6-deoxy-D-glucose + H2O in the cytosol. Dtdp-Glucose 4,6-Dehydratase (EC 4.2.1.46), encoded by gvg:HMPREF0421_20401.
- dTDP-4-oxo-6-deoxy-D-glucose ⇌ dTDP-4-oxo-L-rhamnose in the cytosol. dTDP-4-dehydro-6-deoxy-D-glucose 3,5-epimerase (EC 5.1.3.13), encoded by mhos:CXR34_13810.